One subsystem of AGORA2 Staphylococcus aureus M0312, a genome-scale metabolic model of Staphylococcus aureus M0312, version 2.01: 3 reactions and 1 gene.

- 4-Hydroxymethylsalicylate + 2 H+ + NADH + O2 -> 4-Hydroxymethylcatechol + CO2 + H2O + NAD+ in the cytosol. salicylate,NADH:oxygen oxidoreductase (EC 1.14.13.1), encoded by B961_RS13595. MetaNetX MNXR74932.
- 2 H+ + m-Cresotic acid + NADH + O2 -> 4-Methylcatechol + CO2 + H2O + NAD+ in the cytosol. salicylate,NADH:oxygen oxidoreductase (EC 1.14.13.1), encoded by B961_RS13595. MetaNetX MNXR60327.
- 3-Methylsalicylate + 2 H+ + NADH + O2 -> 3-Methylcatechol + CO2 + H2O + NAD+ in the cytosol. salicylate,NADH:oxygen oxidoreductase (EC 1.14.13.1), encoded by B961_RS13595. MetaNetX MNXR60320.

Subsystem: Naphthalene degradation